Pathway: Ribosome - Chlamydia muridarum Nigg3
KEGG pathway cmx03010
Organism: Chlamydia muridarum Nigg3 (Prokaryotes > Bacteria > Chlamydiota > Chlamydia)
Projected from a reference pathway through KEGG orthologs, so not all of it need apply to this organism.
Class: Genetic Information Processing > Translation

Genes
DNC_01860: 30S ribosomal protein S1 [K02945]
DNC_00275: 30S ribosomal protein S2 [K02967]
DNC_04115: 30S ribosomal protein S3 [K02982]
DNC_04660: 30S ribosomal protein S4 [K02986]
DNC_04065: 30S ribosomal protein S5 [K02988]
DNC_00945: 30S ribosomal protein S6 [K02990]
DNC_03650: 30S ribosomal protein S7 [K02992]
DNC_04080: 30S ribosomal protein S8 [K02994]
DNC_02000: 30S ribosomal protein S9 [K02996]
rpsJ (DNC_03640): 30S ribosomal protein S10 [K02946]
DNC_04045: 30S ribosomal protein S11 [K02948]
DNC_03655: 30S ribosomal protein S12 [K02950]
DNC_04050: 30S ribosomal protein S13 [K02952]
DNC_00875: 30S ribosomal protein S14 [K02954]
DNC_01165: 30S ribosomal protein S15 [K02956]
rpsP (DNC_01485): 30S ribosomal protein S16 [K02959]
DNC_04100: 30S ribosomal protein S17 [K02961]
DNC_00950: 30S ribosomal protein S18 [K02963]
DNC_04125: 30S ribosomal protein S19 [K02965]
DNC_04615: 30S ribosomal protein S20 [K02968]
DNC_03145: 30S ribosomal protein S21 [K02970]
DNC_02995: 50S ribosomal protein L1 [K02863]
DNC_04130: 50S ribosomal protein L2 [K02886]
DNC_04145: 50S ribosomal protein L3 [K02906]
DNC_04140: 50S ribosomal protein L4 [K02926]
DNC_04085: 50S ribosomal protein L5 [K02931]
DNC_04075: 50S ribosomal protein L6 [K02933]
DNC_02985: 50S ribosomal protein L7 [K02935]
DNC_00955: 50S ribosomal protein L9 [K02939]
DNC_02990: 50S ribosomal protein L10 [K02864]
DNC_03000: 50S ribosomal protein L11 [K02867]
DNC_01995: 50S ribosomal protein L13 [K02871]
DNC_04095: 50S ribosomal protein L14 [K02874]
DNC_04060: 50S ribosomal protein L15 [K02876]
DNC_04110: 50S ribosomal protein L16 [K02878]
DNC_04035: 50S ribosomal protein L17 [K02879]
DNC_04070: 50S ribosomal protein L18 [K02881]
DNC_01495: 50S ribosomal protein L19 [K02884]
DNC_01120: 50S ribosomal protein L20 [K02887]
DNC_03555: 50S ribosomal protein L21 [K02888]
DNC_04120: 50S ribosomal protein L22 [K02890]
DNC_04135: 50S ribosomal protein L23 [K02892]
DNC_04090: 50S ribosomal protein L24 [K02895]
DNC_00935: 50S ribosomal protein L25 [K02897]
DNC_03550: 50S ribosomal protein L27 [K02899]
DNC_01800: 50S ribosomal protein L28 [K02902]
DNC_04105: 50S ribosomal protein L29 [K02904]
DNC_01465: 50S ribosomal protein L31 [K02909]
DNC_02135: 50S ribosomal protein L33 [K02913]
DNC_01115: 50S ribosomal protein L35 [K02916]
DNC_00870: 50S ribosomal protein L36 [K02919]
DNC_00600: 16S ribosomal RNA [K01977]
DNC_00675: 16S ribosomal RNA [K01977]
DNC_00605: 23S ribosomal RNA [K01980]
DNC_00680: 23S ribosomal RNA [K01980]
DNC_00610: 5S ribosomal RNA [K01985]
DNC_00685: 5S ribosomal RNA [K01985]
